One subsystem of R_gnavus (DriesClose/Validation-PaRMMoSaHN), a genome-scale metabolic model of an organism or community that the file does not name: 28 reactions and 1 gene.

1. 2,5-dioxopentanoate:NADP+ 5-oxidoreductase, EC 1.2.1.3, 1.1.1.70
   H2O + NADP + 2,5-Dioxopentanoate <=> 2 H+ + 2-Oxoglutarate + NADPH  (cytosol)
   Genes: BPNJPA_14555
   KEGG R00264; MetaNetX MNXR106443

2. Acetaldehyde:NAD+ oxidoreductase, EC 1.2.1.3, 1.1.1.70
   H2O + NAD + Acetaldehyde => 2 H+ + NADH + Acetate  (cytosol)
   Genes: BPNJPA_14555
   KEGG R00710; MetaNetX MNXR95749

3. Acetate:CoA ligase (AMP-forming), EC 6.2.1.1
   ATP + CoA + Acetate => PPi + H+ + AMP + Acetyl-CoA  (cytosol)
   KEGG R00235; MetaNetX MNXR95413

4. ATP:acetate adenylyltransferase, EC 6.2.1.1
   ATP + Acetate => PPi + Acetyl adenylate  (cytosol)
   KEGG R00316; MetaNetX MNXR105307

5. acetyl adenylate:CoA acetyltransferase, EC 6.2.1.1
   CoA + Acetyl adenylate => H+ + AMP + Acetyl-CoA  (cytosol)
   KEGG R00236; MetaNetX MNXR105304

6. 3-aminopropanal:NAD+ oxidoreductase, EC 1.2.1.3, 1.1.1.70
   2 H+ + NADH + beta-Alanine <=> H2O + NAD + 3-Aminopropanal  (cytosol)
   Genes: BPNJPA_14555
   KEGG R00904; MetaNetX MNXR95748

7. D-Glyceraldehyde:NAD+ oxidoreductase, EC 1.2.1.3, 1.1.1.70
   H2O + NAD + D-Glyceraldehyde => 2 H+ + NADH + Glycerate  (cytosol)
   Genes: BPNJPA_14555
   KEGG R01752; MetaNetX MNXR100310

8. 4-Aminobutyraldehyde:NAD+ oxidoreductase, EC 1.2.1.3, 1.1.1.70
   H2O + NADP + 4-Aminobutanal => 2 H+ + NADPH + GABA  (cytosol)
   Genes: BPNJPA_14555
   KEGG R01986; MetaNetX MNXR94991

9. 4-aminobutanal:NAD+ 1-oxidoreductase, EC 1.2.1.3, 1.1.1.70
   H2O + NAD + 4-Aminobutanal => 2 H+ + NADH + GABA  (cytosol)
   Genes: BPNJPA_14555
   KEGG R02549; MetaNetX MNXR95191

10. Indole-3-acetaldehyde:NAD+ oxidoreductase, EC 1.2.1.3, 1.1.1.70
   H2O + NAD + Indoleacetaldehyde <=> 2 H+ + NADH + Indoleacetate  (cytosol)
   Genes: BPNJPA_14555
   KEGG R02678; MetaNetX MNXR95744

11. 2-Propyn-1-al:NAD+ oxidoreductase, EC 1.2.1.3, 1.1.1.70
   H2O + NAD + 2-Propyn-1-al <=> 2 H+ + NADH + Propynoate  (cytosol)
   Genes: BPNJPA_14555
   KEGG R02940; MetaNetX MNXR107839

12. D-Glucuronolactone:NAD+ oxidoreductase, EC 1.2.1.3, 1.1.1.70
   2 H2O + NAD + Glucurone => 3 H+ + NADH + D-Glucarate  (cytosol)
   Genes: BPNJPA_14555
   KEGG R02957; MetaNetX MNXR95753

13. 4-Trimethylammoniobutanal:NAD+ 1-oxidoreductase, EC 1.2.1.3, 1.1.1.70
   H2O + NAD + 4-Trimethylammoniobutanal <=> 2 H+ + NADH + gamma-butyrobetaine  (cytosol)
   Genes: BPNJPA_14555
   KEGG R03283; MetaNetX MNXR108074

14. 3,4-Dihydroxyphenylacetaldehyde:NAD+ oxidoreductase, EC 1.2.1.3, 1.1.1.70
   H2O + NAD + Protocatechuatealdehyde <=> 2 H+ + NADH + Homoprotocatechuate  (cytosol)
   Genes: BPNJPA_14555
   KEGG R03300; MetaNetX MNXR94831

15. (S)-Methylmalonate semialdehyde:NAD+ oxidoreductase, EC 1.2.1.3, 1.1.1.70
   H2O + NAD + 3-Oxo-2-methylpropanoate <=> 2 H+ + NADH + Methylmalonate  (cytosol)
   Genes: BPNJPA_14555

16. Imidazole acetaldehyde:NAD+ oxidoreductase, EC 1.2.1.3, 1.1.1.70
   H2O + NAD + Imidazole acetaldehyde <=> 2 H+ + NADH + 4-Imidazoleacetate  (cytosol)
   Genes: BPNJPA_14555
   KEGG R04065; MetaNetX MNXR95745

17. 3alpha,7alpha-Dihydroxy-5beta-cholestan-26-al:NAD+ oxidoreductase, EC 1.2.1.3, 1.1.1.70
   H2O + NAD + 3alpha,7alpha-Dihydroxy-5beta-cholestan-26-al <=> 2 H+ + NADH + 3alpha,7alpha-Dihydroxy-5beta-cholestanate  (cytosol)
   Genes: BPNJPA_14555
   KEGG R04506; MetaNetX MNXR108934

18. 3,4-Dihydroxymandelaldehyde:NAD+ oxidoreductase, EC 1.2.1.3, 1.1.1.70
   H2O + NAD + 3,4-Dihydroxymandelaldehyde <=> 2 H+ + NADH + Dihydroxymandelic acid  (cytosol)
   Genes: BPNJPA_14555
   KEGG R04882; MetaNetX MNXR109188

19. 3-Methoxy-4-hydroxyphenylglycolaldehyde:NAD+ oxidoreductase, EC 1.2.1.3, 1.1.1.70
   H2O + NAD + 3-Methoxy-4-hydroxyphenylglycolaldehyde <=> 2 H+ + NADH + Vanillylmandelic acid  (cytosol)
   Genes: BPNJPA_14555
   KEGG R04891; MetaNetX MNXR109196

20. 5-Hydroxyindoleacetaldehyde:NAD+ oxidoreductase, EC 1.2.1.3, 1.1.1.70
   H2O + NAD + 5-Hydroxyindoleacetaldehyde <=> 2 H+ + NADH + 5-Hydroxyindoleacetate  (cytosol)
   Genes: BPNJPA_14555
   KEGG R04903; MetaNetX MNXR109205

21. N4-Acetylaminobutanal:NAD+ oxidoreductase, EC 1.2.1.3, 1.1.1.70
   H2O + NAD + N4-Acetylaminobutanal <=> 2 H+ + NADH + 4-Acetamidobutanoate  (cytosol)
   Genes: BPNJPA_14555
   KEGG R05050; MetaNetX MNXR101805

22. Chloroacetaldehyde:NAD+ oxidoreductase, EC 1.2.1.3, 1.1.1.70
   H2O + NAD + 2-Chloroethanal <=> 2 H+ + NADH + Chloroacetic acid  (cytosol)
   Genes: BPNJPA_14555
   KEGG R05286; MetaNetX MNXR109457

23. Aldehyde:NAD+ oxidoreductase, EC 1.2.1.3, 1.1.1.70
   H2O + NAD + Perillaldehyde <=> 2 H+ + NADH + Perillic acid  (cytosol)
   Genes: BPNJPA_14555
   KEGG R06366; MetaNetX MNXR110183

24. 1-octanal dehydrogenase (NAD+), EC 1.2.1.3, 1.1.1.70
   H2O + NAD + octanal <=> 2 H+ + NADH + octanoate  (cytosol)
   Genes: BPNJPA_14555
   MetaNetX MNXR95760

25. fatty aldehyde dehydrogenase, EC 1.2.1.3, 1.1.1.70
   H2O + NAD + 1-Octanal <=> 2 H+ + NADH + octanoate  (cytosol)
   Genes: BPNJPA_14555

26. aldehyde dehydrogenase, putative / antiquitin, putative, EC 1.2.1.3, 1.1.1.70
   H2O + NADP + Acetaldehyde => 2 H+ + NADPH + Acetate  (cytosol)
   Genes: BPNJPA_14555

27. 3-Butyn-1-al:NAD+ oxidoreductase, EC 1.2.1.3, 1.1.1.70
   H2O + NAD + 3-Butyn-1-al <=> 2 H+ + NADH + 3-Butynoate  (cytosol)
   Genes: BPNJPA_14555

28. ALDEHYDE DEHYDROGENASE, EC 1.2.1.3, 1.1.1.70
   H2O + NAD + 2-Oxopropanal => 2 H+ + Pyruvate + NADH  (cytosol)
   Genes: BPNJPA_14555

Subsystem: ethanol degradation III